Citrate cycle (TCA cycle) in Gardnerella vaginalis
Subsystem of 2702.451 (emmamglass/bacterialvaginosis_interactions), a genome-scale metabolic model of Gardnerella vaginalis. It holds 4 reactions and 4 genes.
The model file names no subsystems; reactions are grouped by the subsystem or pathway that their identifiers have in BiGG, VMH, KEGG or MetaCyc, so a group may be only a fragment of its pathway.
Identifiers like gva:HMPREF0424_0636 are KEGG genes, often of other species, which seem to stand in for this genome's matching genes.

reaction | equation | compartment | EC | gene rule | PMID
rxn30643_c: Complex_II | Succinate + Q <=> QH2 + Fumarate | cytosol | 1.3.5.1 | gva:HMPREF0424_0636 or gva:HMPREF0424_0867 | -
rxn33856_c: Fumarate Hydratase | L-Malate <=> H2O + Fumarate | cytosol | 4.2.1.2 | ccv:CCV52592_0433 | -
rxn34245_c: Malate Dehydrogenase (Nad) | L-Malate + NAD <=> NADH + Oxaloacetate + H+ | cytosol | 1.1.1.299, 1.1.1.37 | gva:HMPREF0424_0584 | -
rxn00257_c: Acetyl-Coa:Oxaloacetate C-Acetyltransferase [(Pro-S)-Carboxymethyl-Forming, Adp-Phosphorylating] | Citrate + ATP + CoA <=> ADP + Phosphate + Acetyl-CoA + Oxaloacetate | cytosol | 2.3.3.8 | - | -